One subsystem of GCA_001314995.1 (dienerlab/2026_strain_course), a genome-scale metabolic model of an organism or community that the file does not name: 11 reactions and 5 genes.

- Glucose-1-phosphate <=> D-glucose-6-phosphate in the cytosol. alpha-D-Glucose 1-phosphate 1,6-phosphomutase (EC 5.4.2.2), encoded by CP012938_1_1607.
- D-glucose-6-phosphate <=> D-fructose-6-phosphate in the cytosol. D-glucose-6-phosphate aldose-ketose-isomerase (EC 5.3.1.9), encoded by CP012938_1_2152 or CP012938_1_3254 or CP012938_1_4280.
- beta-D-Glucose 6-phosphate <=> D-fructose-6-phosphate in the cytosol. beta-D-Glucose 6-phosphate ketol-isomerase (EC 5.3.1.9), encoded by CP012938_1_2152 or CP012938_1_3254 or CP012938_1_4280.
- D-glucose-6-phosphate <=> beta-D-Glucose 6-phosphate in the cytosol. alpha-D-Glucose 6-phosphate ketol-isomerase (EC 5.3.1.9), encoded by CP012938_1_2152 or CP012938_1_3254 or CP012938_1_4280.
- Glucose-1-phosphate <=> beta-D-Glucose 6-phosphate in the cytosol. alpha-D-glucose 1,6-phosphomutase (EC 5.4.2.2), encoded by CP012938_1_1607.
- Ribose 1-phosphate <=> ribose-5-phosphate in the cytosol. D-Ribose 1,5-phosphomutase (EC 5.4.2.2), encoded by CP012938_1_1607.
- alpha-D-Hexose 1-phosphate <=> alpha-D-Hexose 6-phosphate in the cytosol. alpha-D-Hexose 1-phosphate 1,6-phosphomutase (EC 5.4.2.2), encoded by CP012938_1_1607.
- branching glycogen => Glycogen in the cytosol. 1,4-alpha-glucan branching enzyme (glycogen -> bglycogen) (EC 2.4.1.18), encoded by CP012938_1_840.
- Amylose <=> Glycogen in the cytosol. 1,4-alpha-glucan branching enzyme (EC 2.4.1.18), encoded by CP012938_1_840.
- Ribose 1-phosphate <=> alpha-D-Ribose 5-phosphate in the cytosol. D-Ribose 1,5-phosphomutase (EC 5.4.2.2), encoded by CP012938_1_1607.
- 6-O-phosphonato-alpha-D-glucopyranose <=> 6-O-phosphonato-beta-D-fructofuranose in the cytosol. alpha-D-Glucose 6-phosphate ketol-isomerase (EC 5.3.1.9), encoded by CP012938_1_2152 or CP012938_1_3254 or CP012938_1_4280.

Genes: CP012938_1_2152, CP012938_1_3254, CP012938_1_4280, CP012938_1_1607, CP012938_1_840

Subsystem: starch biosynthesis